Pathway: Metabolic pathways - Sphingobacterium sp. ML3W (part 1 of 6)
KEGG pathway sht01100
Organism: Sphingobacterium sp. ML3W (Prokaryotes > Bacteria > Bacteroidota > Sphingobacterium)
The steps and any description are KEGG's general ones. This genome's genes are matched to them by orthology.
Class: Pathway map

Fatty acid biosynthesis, elongation (module M00083, complete in this genome):
(1) Acetyl-[acyl-carrier protein] + Malonyl-[acyl-carrier protein] <=> Acetoacetyl-[acp]. Acetyl-[acyl-carrier protein] + Malonyl-[acyl-carrier protein] <=> Acetoacetyl-[acp] + CO2 + Acyl-carrier protein (R04355, EC 2.3.1.179, 2.3.1.41). Catalysed by 3-oxoacyl-[acyl-carrier-protein] synthase I: KO02_12695; 3-oxoacyl-[acyl-carrier-protein] synthase II: KO02_02275.
(2) Acetoacetyl-[acp] <=> (3R)-3-Hydroxybutanoyl-[acyl-carrier protein]. (3R)-3-Hydroxybutanoyl-[acyl-carrier protein] + NADP+ <=> Acetoacetyl-[acp] + NADPH + H+ (R04533, EC 1.1.1.100). Catalysed by 3-oxoacyl-[acyl-carrier protein] reductase: KO02_07990, KO02_15440.
(3) (3R)-3-Hydroxybutanoyl-[acyl-carrier protein] <=> But-2-enoyl-[acyl-carrier protein]. (3R)-3-Hydroxybutanoyl-[acyl-carrier protein] <=> But-2-enoyl-[acyl-carrier protein] + H2O (R04428, EC 4.2.1.59). Catalysed by 3-hydroxyacyl-[acyl-carrier-protein] dehydratase: KO02_12700; UDP-3-O-[3-hydroxymyristoyl] N-acetylglucosamine deacetylase / 3-hydroxyacyl-[acyl-carrier-protein] dehydratase: KO02_01785.
(4) But-2-enoyl-[acyl-carrier protein] <=> Butyryl-[acp]. Butyryl-[acp] + NAD+ <=> But-2-enoyl-[acyl-carrier protein] + NADH + H+ (R04429, EC 1.3.1.9). Catalysed by enoyl-[acyl-carrier protein] reductase / trans-2-enoyl-CoA reductase (NAD+): KO02_07495.
(5) Butyryl-[acp] + Malonyl-[acyl-carrier protein] <=> 3-Oxohexanoyl-[acp]. Butyryl-[acp] + Malonyl-[acyl-carrier protein] <=> 3-Oxohexanoyl-[acp] + CO2 + Acyl-carrier protein (R04952, EC 2.3.1.179, 2.3.1.41). Catalysed by 3-oxoacyl-[acyl-carrier-protein] synthase I: KO02_12695; 3-oxoacyl-[acyl-carrier-protein] synthase II: KO02_02275.
(6) 3-Oxohexanoyl-[acp] <=> (3R)-3-Hydroxyhexanoyl-[acyl-carrier protein]. (3R)-3-Hydroxyhexanoyl-[acyl-carrier protein] + NADP+ <=> 3-Oxohexanoyl-[acp] + NADPH + H+ (R04953, EC 1.1.1.100). Catalysed by 3-oxoacyl-[acyl-carrier protein] reductase: KO02_07990, KO02_15440.
(7) (3R)-3-Hydroxyhexanoyl-[acyl-carrier protein] <=> trans-Hex-2-enoyl-[acp]. (3R)-3-Hydroxyhexanoyl-[acyl-carrier protein] <=> trans-Hex-2-enoyl-[acp] + H2O (R04954, EC 4.2.1.59). Catalysed by 3-hydroxyacyl-[acyl-carrier-protein] dehydratase: KO02_12700; UDP-3-O-[3-hydroxymyristoyl] N-acetylglucosamine deacetylase / 3-hydroxyacyl-[acyl-carrier-protein] dehydratase: KO02_01785.
(8) trans-Hex-2-enoyl-[acp] <=> Hexanoyl-[acp]. Hexanoyl-[acp] + NAD+ <=> trans-Hex-2-enoyl-[acp] + NADH + H+ (R04955, EC 1.3.1.9). Catalysed by enoyl-[acyl-carrier protein] reductase / trans-2-enoyl-CoA reductase (NAD+): KO02_07495.
(9) Hexanoyl-[acp] + Malonyl-[acyl-carrier protein] <=> 3-Oxooctanoyl-[acp]. Hexanoyl-[acp] + Malonyl-[acyl-carrier protein] <=> 3-Oxooctanoyl-[acp] + CO2 + Acyl-carrier protein (R04957, EC 2.3.1.179, 2.3.1.41). Catalysed by 3-oxoacyl-[acyl-carrier-protein] synthase I: KO02_12695; 3-oxoacyl-[acyl-carrier-protein] synthase II: KO02_02275.
(10) 3-Oxooctanoyl-[acp] <=> (3R)-3-Hydroxyoctanoyl-[acyl-carrier protein]. (3R)-3-Hydroxyoctanoyl-[acyl-carrier protein] + NADP+ <=> 3-Oxooctanoyl-[acp] + NADPH + H+ (R04536, EC 1.1.1.100). Catalysed by 3-oxoacyl-[acyl-carrier protein] reductase: KO02_07990, KO02_15440.
(11) (3R)-3-Hydroxyoctanoyl-[acyl-carrier protein] <=> trans-Oct-2-enoyl-[acp]. (3R)-3-Hydroxyoctanoyl-[acyl-carrier protein] <=> trans-Oct-2-enoyl-[acp] + H2O (R04537, EC 4.2.1.59). Catalysed by 3-hydroxyacyl-[acyl-carrier-protein] dehydratase: KO02_12700; UDP-3-O-[3-hydroxymyristoyl] N-acetylglucosamine deacetylase / 3-hydroxyacyl-[acyl-carrier-protein] dehydratase: KO02_01785.
(12) trans-Oct-2-enoyl-[acp] <=> Octanoyl-[acp]. Octanoyl-[acp] + NAD+ <=> trans-Oct-2-enoyl-[acp] + NADH + H+ (R04958, EC 1.3.1.9). Catalysed by enoyl-[acyl-carrier protein] reductase / trans-2-enoyl-CoA reductase (NAD+): KO02_07495.
(13) Octanoyl-[acp] + Malonyl-[acyl-carrier protein] <=> 3-Oxodecanoyl-[acp]. Octanoyl-[acp] + Malonyl-[acyl-carrier protein] <=> 3-Oxodecanoyl-[acp] + CO2 + Acyl-carrier protein (R04960, EC 2.3.1.179, 2.3.1.41). Catalysed by 3-oxoacyl-[acyl-carrier-protein] synthase I: KO02_12695; 3-oxoacyl-[acyl-carrier-protein] synthase II: KO02_02275.
(14) 3-Oxodecanoyl-[acp] <=> (3R)-3-Hydroxydecanoyl-[acyl-carrier protein]. (3R)-3-Hydroxydecanoyl-[acyl-carrier protein] + NADP+ <=> 3-Oxodecanoyl-[acp] + NADPH (R04534, EC 1.1.1.100). Catalysed by 3-oxoacyl-[acyl-carrier protein] reductase: KO02_07990, KO02_15440.
(15) (3R)-3-Hydroxydecanoyl-[acyl-carrier protein] <=> trans-Dec-2-enoyl-[acp]. (3R)-3-Hydroxydecanoyl-[acyl-carrier protein] <=> trans-Dec-2-enoyl-[acp] + H2O (R04535, EC 4.2.1.59). Catalysed by 3-hydroxyacyl-[acyl-carrier-protein] dehydratase: KO02_12700; UDP-3-O-[3-hydroxymyristoyl] N-acetylglucosamine deacetylase / 3-hydroxyacyl-[acyl-carrier-protein] dehydratase: KO02_01785.
(16) trans-Dec-2-enoyl-[acp] <=> Decanoyl-[acp]. Decanoyl-[acp] + NAD+ <=> trans-Dec-2-enoyl-[acp] + NADH + H+ (R04961, EC 1.3.1.9). Catalysed by enoyl-[acyl-carrier protein] reductase / trans-2-enoyl-CoA reductase (NAD+): KO02_07495.
(17) Decanoyl-[acp] + Malonyl-[acyl-carrier protein] <=> 3-Oxododecanoyl-[acp]. Decanoyl-[acp] + Malonyl-[acyl-carrier protein] <=> 3-Oxododecanoyl-[acp] + CO2 + Acyl-carrier protein (R04963, EC 2.3.1.179, 2.3.1.41). Catalysed by 3-oxoacyl-[acyl-carrier-protein] synthase I: KO02_12695; 3-oxoacyl-[acyl-carrier-protein] synthase II: KO02_02275.
(18) 3-Oxododecanoyl-[acp] <=> (3R)-3-Hydroxydodecanoyl-[acyl-carrier protein]. (3R)-3-Hydroxydodecanoyl-[acyl-carrier protein] + NADP+ <=> 3-Oxododecanoyl-[acp] + NADPH + H+ (R04964, EC 1.1.1.100). Catalysed by 3-oxoacyl-[acyl-carrier protein] reductase: KO02_07990, KO02_15440.
(19) (3R)-3-Hydroxydodecanoyl-[acyl-carrier protein] <=> trans-Dodec-2-enoyl-[acp]. (3R)-3-Hydroxydodecanoyl-[acyl-carrier protein] <=> trans-Dodec-2-enoyl-[acp] + H2O (R04965, EC 4.2.1.59). Catalysed by 3-hydroxyacyl-[acyl-carrier-protein] dehydratase: KO02_12700; UDP-3-O-[3-hydroxymyristoyl] N-acetylglucosamine deacetylase / 3-hydroxyacyl-[acyl-carrier-protein] dehydratase: KO02_01785.
(20) trans-Dodec-2-enoyl-[acp] <=> Dodecanoyl-[acyl-carrier protein]. Dodecanoyl-[acyl-carrier protein] + NAD+ <=> trans-Dodec-2-enoyl-[acp] + NADH + H+ (R04724, EC 1.3.1.9). Catalysed by enoyl-[acyl-carrier protein] reductase / trans-2-enoyl-CoA reductase (NAD+): KO02_07495.
(21) Dodecanoyl-[acyl-carrier protein] + Malonyl-[acyl-carrier protein] <=> 3-Oxotetradecanoyl-[acp]. Dodecanoyl-[acyl-carrier protein] + Malonyl-[acyl-carrier protein] <=> 3-Oxotetradecanoyl-[acp] + CO2 + Acyl-carrier protein (R04726, EC 2.3.1.179, 2.3.1.41). Catalysed by 3-oxoacyl-[acyl-carrier-protein] synthase I: KO02_12695; 3-oxoacyl-[acyl-carrier-protein] synthase II: KO02_02275.
(22) 3-Oxotetradecanoyl-[acp] <=> (3R)-3-Hydroxytetradecanoyl-[acyl-carrier protein]. (3R)-3-Hydroxytetradecanoyl-[acyl-carrier protein] + NADP+ <=> 3-Oxotetradecanoyl-[acp] + NADPH + H+ (R04566, EC 1.1.1.100). Catalysed by 3-oxoacyl-[acyl-carrier protein] reductase: KO02_07990, KO02_15440.
(23) (3R)-3-Hydroxytetradecanoyl-[acyl-carrier protein] <=> trans-Tetradec-2-enoyl-[acp]. (3R)-3-Hydroxytetradecanoyl-[acyl-carrier protein] <=> trans-Tetradec-2-enoyl-[acp] + H2O (R04568, EC 4.2.1.59). Catalysed by 3-hydroxyacyl-[acyl-carrier-protein] dehydratase: KO02_12700; UDP-3-O-[3-hydroxymyristoyl] N-acetylglucosamine deacetylase / 3-hydroxyacyl-[acyl-carrier-protein] dehydratase: KO02_01785.
(24) trans-Tetradec-2-enoyl-[acp] <=> Tetradecanoyl-[acp]. Tetradecanoyl-[acp] + NAD+ <=> trans-Tetradec-2-enoyl-[acp] + NADH + H+ (R04966, EC 1.3.1.9). Catalysed by enoyl-[acyl-carrier protein] reductase / trans-2-enoyl-CoA reductase (NAD+): KO02_07495.
(25) Tetradecanoyl-[acp] + Malonyl-[acyl-carrier protein] <=> 3-Oxohexadecanoyl-[acp]. Tetradecanoyl-[acp] + Malonyl-[acyl-carrier protein] <=> 3-Oxohexadecanoyl-[acp] + CO2 + Acyl-carrier protein (R04968, EC 2.3.1.179, 2.3.1.41). Catalysed by 3-oxoacyl-[acyl-carrier-protein] synthase I: KO02_12695; 3-oxoacyl-[acyl-carrier-protein] synthase II: KO02_02275.
(26) 3-Oxohexadecanoyl-[acp] <=> (3R)-3-Hydroxypalmitoyl-[acyl-carrier protein]. (3R)-3-Hydroxypalmitoyl-[acyl-carrier protein] + NADP+ <=> 3-Oxohexadecanoyl-[acp] + NADPH + H+ (R04543, EC 1.1.1.100). Catalysed by 3-oxoacyl-[acyl-carrier protein] reductase: KO02_07990, KO02_15440.
(27) (3R)-3-Hydroxypalmitoyl-[acyl-carrier protein] <=> trans-Hexadec-2-enoyl-[acp]. (3R)-3-Hydroxypalmitoyl-[acyl-carrier protein] <=> trans-Hexadec-2-enoyl-[acp] + H2O (R04544, EC 4.2.1.59). Catalysed by 3-hydroxyacyl-[acyl-carrier-protein] dehydratase: KO02_12700; UDP-3-O-[3-hydroxymyristoyl] N-acetylglucosamine deacetylase / 3-hydroxyacyl-[acyl-carrier-protein] dehydratase: KO02_01785.
(28) trans-Hexadec-2-enoyl-[acp] <=> Hexadecanoyl-[acp]. Hexadecanoyl-[acp] + NAD+ <=> trans-Hexadec-2-enoyl-[acp] + NADH + H+ (R04969, EC 1.3.1.9). Catalysed by enoyl-[acyl-carrier protein] reductase / trans-2-enoyl-CoA reductase (NAD+): KO02_07495.

Citrate cycle (TCA cycle, Krebs cycle) (module M00009, complete in this genome):
(1) Acetyl-CoA + Oxaloacetate <=> Citrate. Citrate + CoA <=> Acetyl-CoA + H2O + Oxaloacetate (R00351, EC 2.3.3.1, 2.3.3.5). Catalysed by citrate synthase: gltA (KO02_19615); 2-methylcitrate synthase: KO02_06525.
(2) Citrate <=> Isocitrate. Citrate <=> cis-Aconitate + H2O (R01325, EC 4.2.1.3). Catalysed by aconitate hydratase 2 / 2-methylisocitrate dehydratase: KO02_14275; aconitate hydratase A / 2-methylisocitrate dehydratase: acnA (KO02_11275), KO02_14270. Then: Isocitrate <=> cis-Aconitate + H2O (R01900, EC 4.2.1.3). Catalysed by aconitate hydratase 2 / 2-methylisocitrate dehydratase: KO02_14275; aconitate hydratase A / 2-methylisocitrate dehydratase: acnA, KO02_14270. Alternatively: Citrate <=> Isocitrate (R01324, EC 4.2.1.3). Catalysed by aconitate hydratase 2 / 2-methylisocitrate dehydratase: KO02_14275; aconitate hydratase A / 2-methylisocitrate dehydratase: acnA, KO02_14270.
(3) Isocitrate <=> 2-Oxoglutarate. Isocitrate + NADP+ <=> Oxalosuccinate + NADPH + H+ (R01899, EC 1.1.1.42). Catalysed by isocitrate dehydrogenase: KO02_08105, KO02_11130. Then: Oxalosuccinate <=> 2-Oxoglutarate + CO2 (R00268, EC 1.1.1.42). Catalysed by isocitrate dehydrogenase: KO02_08105, KO02_11130. Alternatively: Isocitrate + NADP+ <=> 2-Oxoglutarate + CO2 + NADPH + H+ (R00267, EC 1.1.1.42). Catalysed by isocitrate dehydrogenase: KO02_08105, KO02_11130.
(4) 2-Oxoglutarate + Enzyme N6-(lipoyl)lysine => [Dihydrolipoyllysine-residue succinyltransferase] S-succinyldihydrolipoyllysine. 2-Oxoglutarate + Thiamin diphosphate <=> 3-Carboxy-1-hydroxypropyl-ThPP + CO2 (R00621, EC 1.2.4.2). Catalysed by 2-oxoglutarate dehydrogenase E1 component: KO02_05935. Then: 3-Carboxy-1-hydroxypropyl-ThPP + Enzyme N6-(lipoyl)lysine <=> [Dihydrolipoyllysine-residue succinyltransferase] S-succinyldihydrolipoyllysine + Thiamin diphosphate (R03316, EC 1.2.4.2). Catalysed by 2-oxoglutarate dehydrogenase E1 component: KO02_05935. Alternatively: 2-Oxoglutarate + Enzyme N6-(lipoyl)lysine <=> [Dihydrolipoyllysine-residue succinyltransferase] S-succinyldihydrolipoyllysine + CO2 (R01700, EC 1.2.4.2). Catalysed by 2-oxoglutarate dehydrogenase E1 component: KO02_05935.
(5) [Dihydrolipoyllysine-residue succinyltransferase] S-succinyldihydrolipoyllysine => Succinyl-CoA + Enzyme N6-(dihydrolipoyl)lysine. Succinyl-CoA + Enzyme N6-(dihydrolipoyl)lysine <=> CoA + [Dihydrolipoyllysine-residue succinyltransferase] S-succinyldihydrolipoyllysine (R02570, EC 2.3.1.61). Catalysed by 2-oxoglutarate dehydrogenase E2 component (dihydrolipoamide succinyltransferase): KO02_04410, KO02_05930.
(6) Enzyme N6-(dihydrolipoyl)lysine <=> Enzyme N6-(lipoyl)lysine. Enzyme N6-(dihydrolipoyl)lysine + NAD+ <=> Enzyme N6-(lipoyl)lysine + NADH + H+ (R07618, EC 1.8.1.4). Catalysed by dihydrolipoyl dehydrogenase: KO02_03670, KO02_03685.
(7) Succinyl-CoA <=> Succinate. ATP + Succinate + CoA <=> ADP + Orthophosphate + Succinyl-CoA (R00405, EC 6.2.1.5). Catalysed by succinyl-CoA synthetase alpha subunit: KO02_04310; succinyl-CoA synthetase beta subunit: sucC (KO02_03645). Alternatively: Succinyl-CoA + Acetate <=> Acetyl-CoA + Succinate (R10343, EC 2.8.3.18). Catalysed by succinyl-CoA:acetate CoA-transferase: KO02_04335.
(8) Succinate <=> Fumarate. Quinone + Succinate <=> Hydroquinone + Fumarate (R02164, EC 1.3.5.1). Catalysed by succinate dehydrogenase flavoprotein subunit: sdhA (KO02_02595); succinate dehydrogenase iron-sulfur subunit: KO02_02590, KO02_08195; succinate dehydrogenase cytochrome b subunit: KO02_02600.
(9) Fumarate <=> (S)-Malate. (S)-Malate <=> Fumarate + H2O (R01082, EC 4.2.1.2). Catalysed by fumarate hydratase, class II: fumC (KO02_20570).
(10) (S)-Malate <=> Oxaloacetate. (S)-Malate + NAD+ <=> Oxaloacetate + NADH + H+ (R00342, EC 1.1.1.37). Catalysed by malate dehydrogenase: KO02_17125. Alternatively: (S)-Malate + Quinone <=> Oxaloacetate + Hydroquinone (R00361, EC 1.1.5.4). Catalysed by malate dehydrogenase (quinone): KO02_07995.

Tetrahydrofolate biosynthesis, GTP => THF (module M00126, complete in this genome):
(1) GTP <=> Formamidopyrimidine nucleoside triphosphate. GTP + H2O <=> Formamidopyrimidine nucleoside triphosphate (R00428, EC 3.5.4.16). Catalysed by GTP cyclohydrolase IA: KO02_00750, KO02_06740.
(2) Formamidopyrimidine nucleoside triphosphate <=> 2,5-Diaminopyrimidine nucleoside triphosphate. Formamidopyrimidine nucleoside triphosphate + H2O <=> 2,5-Diaminopyrimidine nucleoside triphosphate + Formate (R05046, EC 3.5.4.16). Catalysed by GTP cyclohydrolase IA: KO02_00750, KO02_06740.
(3) 2,5-Diaminopyrimidine nucleoside triphosphate <=> 2,5-Diamino-6-(5'-triphosphoryl-3',4'-trihydroxy-2'-oxopentyl)-amino-4-oxopyrimidine (R05048, EC 3.5.4.16). Catalysed by GTP cyclohydrolase IA: KO02_00750, KO02_06740.
(4) 2,5-Diamino-6-(5'-triphosphoryl-3',4'-trihydroxy-2'-oxopentyl)-amino-4-oxopyrimidine <=> 7,8-Dihydroneopterin 3'-triphosphate. 7,8-Dihydroneopterin 3'-triphosphate + H2O <=> 2,5-Diamino-6-(5'-triphosphoryl-3',4'-trihydroxy-2'-oxopentyl)-amino-4-oxopyrimidine (R04639, EC 3.5.4.16). Catalysed by GTP cyclohydrolase IA: KO02_00750, KO02_06740.
(5) 7,8-Dihydroneopterin 3'-triphosphate <=> Dihydroneopterin phosphate. Reaction R04638. No gene is listed for this step.
(6) Dihydroneopterin phosphate <=> 7,8-Dihydroneopterin. Reaction R04621. No gene is listed for this step.
  Alternative to steps 5-6: 7,8-Dihydroneopterin 3'-triphosphate <=> 7,8-Dihydroneopterin. 7,8-Dihydroneopterin 3'-triphosphate + 3 H2O <=> 7,8-Dihydroneopterin + 3 Orthophosphate (R04620, EC 3.1.3.1). Catalysed by alkaline phosphatase: KO02_07445, KO02_18560.
(7) 7,8-Dihydroneopterin <=> 6-(Hydroxymethyl)-7,8-dihydropterin. 7,8-Dihydroneopterin <=> Glycolaldehyde + 6-(Hydroxymethyl)-7,8-dihydropterin (R03504, EC 4.1.2.25). Catalysed by 7,8-dihydroneopterin aldolase/epimerase/oxygenase: KO02_07210.
(8) 6-(Hydroxymethyl)-7,8-dihydropterin <=> 6-Hydroxymethyl-7,8-dihydropterin diphosphate. ATP + 6-(Hydroxymethyl)-7,8-dihydropterin <=> AMP + 6-Hydroxymethyl-7,8-dihydropterin diphosphate (R03503, EC 2.7.6.3). Catalysed by 2-amino-4-hydroxy-6-hydroxymethyldihydropteridine diphosphokinase: KO02_05570.
(9) From the product of step 7: 6-(Hydroxymethyl)-7,8-dihydropterin <=> Dihydropteroate. 6-(Hydroxymethyl)-7,8-dihydropterin + 4-Aminobenzoate <=> Dihydropteroate + H2O (R03066, EC 2.5.1.15). Catalysed by dihydropteroate synthase: KO02_01680.
(10) From the product of step 8: 6-Hydroxymethyl-7,8-dihydropterin diphosphate <=> Dihydropteroate. 6-Hydroxymethyl-7,8-dihydropterin diphosphate + 4-Aminobenzoate <=> Diphosphate + Dihydropteroate (R03067, EC 2.5.1.15). Catalysed by dihydropteroate synthase: KO02_01680.
(11) Dihydropteroate <=> Dihydrofolate. ATP + Dihydropteroate + L-Glutamate <=> ADP + Orthophosphate + Dihydrofolate (R02237, EC 6.3.2.12, 6.3.2.17). Catalysed by dihydrofolate synthase / folylpolyglutamate synthase: KO02_19440.
(12) Dihydrofolate <=> Tetrahydrofolate. Tetrahydrofolate + NAD+ <=> Dihydrofolate + NADH + H+ (R00936, EC 1.5.1.3). Catalysed by dihydrofolate reductase: KO02_04680. Alternatively: Tetrahydrofolate + NADP+ <=> Dihydrofolate + NADPH + H+ (R00939, EC 1.5.1.3). Catalysed by dihydrofolate reductase: KO02_04680.

Valine/isoleucine biosynthesis, pyruvate => valine / 2-oxobutanoate => isoleucine (module M00019, complete in this genome):
(1) Pyruvate <=> (S)-2-Acetolactate. (S)-2-Acetolactate + CO2 <=> 2 Pyruvate (R00226, EC 2.2.1.6). Catalysed by acetolactate synthase I/II/III large subunit: KO02_20310; acetolactate synthase I/III small subunit: KO02_20315.
(2) (S)-2-Acetolactate <=> 3-Hydroxy-3-methyl-2-oxobutanoic acid (R05071, EC 1.1.1.86). Catalysed by ketol-acid reductoisomerase: KO02_20330.
(3) 3-Hydroxy-3-methyl-2-oxobutanoic acid => (R)-2,3-Dihydroxy-3-methylbutanoate. (R)-2,3-Dihydroxy-3-methylbutanoate + NADP+ <=> 3-Hydroxy-3-methyl-2-oxobutanoic acid + NADPH + H+ (R04440, EC 1.1.1.86). Catalysed by ketol-acid reductoisomerase: KO02_20330.
  Alternative to steps 2-3: (S)-2-Acetolactate => (R)-2,3-Dihydroxy-3-methylbutanoate. (R)-2,3-Dihydroxy-3-methylbutanoate + NADP+ <=> (S)-2-Acetolactate + NADPH + H+ (R04439, EC 1.1.1.86). Catalysed by ketol-acid reductoisomerase: KO02_20330.
(4) (R)-2,3-Dihydroxy-3-methylbutanoate <=> 3-Methyl-2-oxobutanoic acid. (R)-2,3-Dihydroxy-3-methylbutanoate <=> 3-Methyl-2-oxobutanoic acid + H2O (R04441, EC 4.2.1.9). Catalysed by dihydroxy-acid dehydratase: KO02_09275, KO02_20305.
(5) 3-Methyl-2-oxobutanoic acid <=> L-Valine. L-Valine + 2-Oxoglutarate <=> 3-Methyl-2-oxobutanoic acid + L-Glutamate (R01214, EC 2.6.1.42). Catalysed by branched-chain amino acid aminotransferase: KO02_14760, KO02_19890, KO02_20300.
(6) New starting compound: 2-Oxobutanoate <=> (S)-2-Aceto-2-hydroxybutanoate. Pyruvate + 2-Oxobutanoate <=> (S)-2-Aceto-2-hydroxybutanoate + CO2 (R08648, EC 2.2.1.6). Catalysed by acetolactate synthase I/II/III large subunit: KO02_20310; acetolactate synthase I/III small subunit: KO02_20315.
(7) (S)-2-Aceto-2-hydroxybutanoate <=> (R)-3-Hydroxy-3-methyl-2-oxopentanoate (R05069, EC 1.1.1.86). Catalysed by ketol-acid reductoisomerase: KO02_20330.
(8) (R)-3-Hydroxy-3-methyl-2-oxopentanoate => (R)-2,3-Dihydroxy-3-methylpentanoate. (R)-2,3-Dihydroxy-3-methylpentanoate + NADP+ <=> (R)-3-Hydroxy-3-methyl-2-oxopentanoate + NADPH + H+ (R05068, EC 1.1.1.86). Catalysed by ketol-acid reductoisomerase: KO02_20330.
(9) (R)-2,3-Dihydroxy-3-methylpentanoate <=> (S)-3-Methyl-2-oxopentanoic acid. (R)-2,3-Dihydroxy-3-methylpentanoate <=> (S)-3-Methyl-2-oxopentanoic acid + H2O (R05070, EC 4.2.1.9). Catalysed by dihydroxy-acid dehydratase: KO02_09275, KO02_20305.
(10) (S)-3-Methyl-2-oxopentanoic acid <=> L-Isoleucine. L-Isoleucine + 2-Oxoglutarate <=> (S)-3-Methyl-2-oxopentanoic acid + L-Glutamate (R02199, EC 2.6.1.42). Catalysed by branched-chain amino acid aminotransferase: KO02_14760, KO02_19890, KO02_20300.

De novo purine biosynthesis, PRPP + glutamine => IMP (module M00048, complete in this genome):
(1) 5-Phospho-alpha-D-ribose 1-diphosphate + L-Glutamine <=> 5-Phosphoribosylamine. 5-Phosphoribosylamine + Diphosphate + L-Glutamate <=> L-Glutamine + 5-Phospho-alpha-D-ribose 1-diphosphate + H2O (R01072, EC 2.4.2.14). Catalysed by amidophosphoribosyltransferase: KO02_14655.
(2) 5-Phosphoribosylamine <=> 5'-Phosphoribosylglycinamide. ATP + 5-Phosphoribosylamine + Glycine <=> ADP + Orthophosphate + 5'-Phosphoribosylglycinamide (R04144, EC 6.3.4.13). Catalysed by phosphoribosylamine---glycine ligase: KO02_01150.
(3) 5'-Phosphoribosylglycinamide <=> 5'-Phosphoribosyl-N-formylglycinamide. 10-Formyltetrahydrofolate + 5'-Phosphoribosylglycinamide <=> Tetrahydrofolate + 5'-Phosphoribosyl-N-formylglycinamide (R04325, EC 2.1.2.2). Catalysed by phosphoribosylglycinamide formyltransferase 1: KO02_14665.
(4) 5'-Phosphoribosyl-N-formylglycinamide <=> 2-(Formamido)-N1-(5'-phosphoribosyl)acetamidine. ATP + 5'-Phosphoribosyl-N-formylglycinamide + L-Glutamine + H2O <=> ADP + Orthophosphate + 2-(Formamido)-N1-(5'-phosphoribosyl)acetamidine + L-Glutamate (R04463, EC 6.3.5.3). Catalysed by phosphoribosylformylglycinamidine synthase: KO02_15390.
(5) 2-(Formamido)-N1-(5'-phosphoribosyl)acetamidine <=> Aminoimidazole ribotide. ATP + 2-(Formamido)-N1-(5'-phosphoribosyl)acetamidine <=> ADP + Orthophosphate + Aminoimidazole ribotide (R04208, EC 6.3.3.1). Catalysed by phosphoribosylformylglycinamidine cyclo-ligase: KO02_07750.
(6) Aminoimidazole ribotide <=> 5-Carboxyamino-1-(5-phospho-D-ribosyl)imidazole. ATP + Aminoimidazole ribotide + HCO3- <=> ADP + Orthophosphate + 5-Carboxyamino-1-(5-phospho-D-ribosyl)imidazole (R07404, EC 6.3.4.18). Catalysed by 5-(carboxyamino)imidazole ribonucleotide synthase: KO02_03885.
(7) 5-Carboxyamino-1-(5-phospho-D-ribosyl)imidazole <=> 1-(5-Phospho-D-ribosyl)-5-amino-4-imidazolecarboxylate (R07405, EC 5.4.99.18). Catalysed by 5-(carboxyamino)imidazole ribonucleotide mutase: KO02_03890.
(8) 1-(5-Phospho-D-ribosyl)-5-amino-4-imidazolecarboxylate <=> 1-(5'-Phosphoribosyl)-5-amino-4-(N-succinocarboxamide)-imidazole. ATP + 1-(5-Phospho-D-ribosyl)-5-amino-4-imidazolecarboxylate + L-Aspartate <=> ADP + Orthophosphate + 1-(5'-Phosphoribosyl)-5-amino-4-(N-succinocarboxamide)-imidazole (R04591, EC 6.3.2.6). Catalysed by phosphoribosylaminoimidazole-succinocarboxamide synthase: KO02_03180, KO02_15825.
(9) 1-(5'-Phosphoribosyl)-5-amino-4-(N-succinocarboxamide)-imidazole <=> 1-(5'-Phosphoribosyl)-5-amino-4-imidazolecarboxamide. 1-(5'-Phosphoribosyl)-5-amino-4-(N-succinocarboxamide)-imidazole <=> Fumarate + 1-(5'-Phosphoribosyl)-5-amino-4-imidazolecarboxamide (R04559, EC 4.3.2.2). Catalysed by adenylosuccinate lyase: KO02_18720.
(10) 1-(5'-Phosphoribosyl)-5-amino-4-imidazolecarboxamide <=> 1-(5'-Phosphoribosyl)-5-formamido-4-imidazolecarboxamide. 10-Formyltetrahydrofolate + 1-(5'-Phosphoribosyl)-5-amino-4-imidazolecarboxamide <=> Tetrahydrofolate + 1-(5'-Phosphoribosyl)-5-formamido-4-imidazolecarboxamide (R04560, EC 2.1.2.3). Catalysed by phosphoribosylaminoimidazolecarboxamide formyltransferase / IMP cyclohydrolase: KO02_07505.
(11) 1-(5'-Phosphoribosyl)-5-formamido-4-imidazolecarboxamide <=> IMP. IMP + H2O <=> 1-(5'-Phosphoribosyl)-5-formamido-4-imidazolecarboxamide (R01127, EC 3.5.4.10). Catalysed by phosphoribosylaminoimidazolecarboxamide formyltransferase / IMP cyclohydrolase: KO02_07505.

Heme biosynthesis, plants and bacteria, glutamate => heme (module M00121, complete in this genome):
(1) L-Glutamate <=> L-Glutamyl-tRNA(Glu). tRNA(Glu) + L-Glutamate + ATP <=> L-Glutamyl-tRNA(Glu) + Diphosphate + AMP (R05578, EC 6.1.1.17). Catalysed by glutamyl-tRNA synthetase: KO02_20845.
(2) L-Glutamyl-tRNA(Glu) <=> (S)-4-Amino-5-oxopentanoate. L-Glutamyl-tRNA(Glu) + NADPH + H+ <=> (S)-4-Amino-5-oxopentanoate + tRNA(Glu) + NADP+ (R04109, EC 1.2.1.70). Catalysed by glutamyl-tRNA reductase: KO02_02785.
(3) (S)-4-Amino-5-oxopentanoate <=> 5-Aminolevulinate. 5-Aminolevulinate <=> (S)-4-Amino-5-oxopentanoate (R02272, EC 5.4.3.8). Catalysed by glutamate-1-semialdehyde 2,1-aminomutase: KO02_02770.
(4) 5-Aminolevulinate <=> Porphobilinogen. 2 5-Aminolevulinate <=> Porphobilinogen + 2 H2O (R00036, EC 4.2.1.24). Catalysed by porphobilinogen synthase: KO02_02775.
(5) Porphobilinogen <=> Hydroxymethylbilane. 4 Porphobilinogen + H2O <=> Hydroxymethylbilane + 4 Ammonia (R00084, EC 2.5.1.61). Catalysed by hydroxymethylbilane synthase: KO02_02780.
(6) Hydroxymethylbilane <=> Uroporphyrinogen III. Hydroxymethylbilane <=> Uroporphyrinogen III + H2O (R03165, EC 4.2.1.75). Catalysed by uroporphyrinogen-III synthase: KO02_20780.
(7) Uroporphyrinogen III <=> Coproporphyrinogen III. Uroporphyrinogen III <=> Coproporphyrinogen III + 4 CO2 (R03197, EC 4.1.1.37). Catalysed by uroporphyrinogen decarboxylase: KO02_18955.
(8) Coproporphyrinogen III <=> Protoporphyrinogen IX. Coproporphyrinogen III + Oxygen <=> Protoporphyrinogen IX + 2 CO2 + 2 H2O (R03220, EC 1.3.3.3). Catalysed by coproporphyrinogen III oxidase: KO02_09680. Alternatively: Coproporphyrinogen III + 2 S-Adenosyl-L-methionine <=> Protoporphyrinogen IX + 2 CO2 + 2 L-Methionine + 2 5'-Deoxyadenosine (R06895, EC 1.3.98.3). Catalysed by oxygen-independent coproporphyrinogen III oxidase: KO02_05370.
(9) Protoporphyrinogen IX <=> Protoporphyrin. Protoporphyrinogen IX + 3 Acceptor <=> Protoporphyrin + 3 Reduced acceptor (R12605, EC 1.3.99.-). Catalysed by protoporphyrinogen IX oxidase: KO02_18950.
(10) Protoporphyrin <=> Heme. Protoporphyrin + Fe2+ <=> Heme + 2 H+ (R00310, EC 4.98.1.1). Catalysed by protoporphyrin/coproporphyrin ferrochelatase: KO02_01895.

Histidine biosynthesis, PRPP => histidine (module M00026, complete in this genome):
(1) 5-Phospho-alpha-D-ribose 1-diphosphate <=> 1-(5-Phospho-D-ribosyl)-ATP. 1-(5-Phospho-D-ribosyl)-ATP + Diphosphate <=> ATP + 5-Phospho-alpha-D-ribose 1-diphosphate (R01071, EC 2.4.2.17). Catalysed by ATP phosphoribosyltransferase: KO02_07045.
(2) 1-(5-Phospho-D-ribosyl)-ATP <=> Phosphoribosyl-AMP. 1-(5-Phospho-D-ribosyl)-ATP + H2O <=> Phosphoribosyl-AMP + Diphosphate (R04035, EC 3.6.1.31). Catalysed by phosphoribosyl-AMP cyclohydrolase / phosphoribosyl-ATP pyrophosphohydrolase: KO02_03220.
(3) Phosphoribosyl-AMP <=> 5-(5-Phospho-D-ribosylaminoformimino)-1-(5-phosphoribosyl)-imidazole-4-carboxamide. Phosphoribosyl-AMP + H2O <=> 5-(5-Phospho-D-ribosylaminoformimino)-1-(5-phosphoribosyl)-imidazole-4-carboxamide (R04037, EC 3.5.4.19). Catalysed by phosphoribosyl-AMP cyclohydrolase / phosphoribosyl-ATP pyrophosphohydrolase: KO02_03220.
(4) 5-(5-Phospho-D-ribosylaminoformimino)-1-(5-phosphoribosyl)-imidazole-4-carboxamide <=> N-(5'-Phospho-D-1'-ribulosylformimino)-5-amino-1-(5''-phospho-D-ribosyl)-4-imidazolecarboxamide (R04640, EC 5.3.1.16). Catalysed by phosphoribosylformimino-5-aminoimidazole carboxamide ribotide isomerase: KO02_03210.
(5) N-(5'-Phospho-D-1'-ribulosylformimino)-5-amino-1-(5''-phospho-D-ribosyl)-4-imidazolecarboxamide <=> D-erythro-1-(Imidazol-4-yl)glycerol 3-phosphate. N-(5'-Phospho-D-1'-ribulosylformimino)-5-amino-1-(5''-phospho-D-ribosyl)-4-imidazolecarboxamide + L-Glutamine <=> D-erythro-1-(Imidazol-4-yl)glycerol 3-phosphate + 1-(5'-Phosphoribosyl)-5-amino-4-imidazolecarboxamide + L-Glutamate (R04558, EC 4.3.2.10). Catalysed by imidazole glycerol-phosphate synthase subunit HisF: KO02_03215, KO02_22635; imidazole glycerol-phosphate synthase subunit HisH: KO02_03205, KO02_22640.
(6) D-erythro-1-(Imidazol-4-yl)glycerol 3-phosphate <=> 3-(Imidazol-4-yl)-2-oxopropyl phosphate. D-erythro-1-(Imidazol-4-yl)glycerol 3-phosphate <=> 3-(Imidazol-4-yl)-2-oxopropyl phosphate + H2O (R03457, EC 4.2.1.19). Catalysed by imidazoleglycerol-phosphate dehydratase / histidinol-phosphatase: KO02_03200.
(7) 3-(Imidazol-4-yl)-2-oxopropyl phosphate <=> L-Histidinol phosphate. L-Histidinol phosphate + 2-Oxoglutarate <=> 3-(Imidazol-4-yl)-2-oxopropyl phosphate + L-Glutamate (R03243, EC 2.6.1.9). Catalysed by histidinol-phosphate aminotransferase: KO02_03195.
(8) L-Histidinol phosphate <=> L-Histidinol. L-Histidinol phosphate + H2O <=> L-Histidinol + Orthophosphate (R03013, EC 3.1.3.15). Catalysed by imidazoleglycerol-phosphate dehydratase / histidinol-phosphatase: KO02_03200.
(9) L-Histidinol <=> L-Histidinal. L-Histidinol + NAD+ <=> L-Histidinal + NADH + H+ (R03012, EC 1.1.1.23). Catalysed by histidinol dehydrogenase: KO02_07040.
(10) L-Histidinal <=> L-Histidine. L-Histidinal + H2O + NAD+ <=> L-Histidine + NADH + H+ (R01163, EC 1.1.1.23). Catalysed by histidinol dehydrogenase: KO02_07040.

Glycolysis (Embden-Meyerhof pathway), glucose => pyruvate (module M00001, complete in this genome):
(1) alpha-D-Glucose <=> alpha-D-Glucose 6-phosphate. ATP + alpha-D-Glucose <=> ADP + alpha-D-Glucose 6-phosphate (R01786, EC 2.7.1.2). Catalysed by glucokinase: KO02_11180.
(2) alpha-D-Glucose 6-phosphate <=> D-Fructose 6-phosphate (R13199, EC 5.3.1.9). Catalysed by glucose-6-phosphate isomerase: pgi (KO02_22980).
(3) D-Fructose 6-phosphate <=> D-Fructose 1,6-bisphosphate. ATP + D-Fructose 6-phosphate <=> ADP + D-Fructose 1,6-bisphosphate (R00756, EC 2.7.1.11). Catalysed by 6-phosphofructokinase 1: KO02_11070, KO02_22975; 6-phosphofructokinase 2: KO02_09200.
(4) D-Fructose 1,6-bisphosphate <=> Glycerone phosphate + D-Glyceraldehyde 3-phosphate (R01068, EC 4.1.2.13). Catalysed by fructose-bisphosphate aldolase, class II: KO02_07725; fructose-bisphosphate aldolase, class I: KO02_09205.
(5) Glycerone phosphate <=> D-Glyceraldehyde 3-phosphate. D-Glyceraldehyde 3-phosphate <=> Glycerone phosphate (R01015, EC 5.3.1.1). Catalysed by triosephosphate isomerase (TIM): KO02_05840.
(6) D-Glyceraldehyde 3-phosphate <=> 3-Phospho-D-glyceroyl phosphate. D-Glyceraldehyde 3-phosphate + Orthophosphate + NAD+ <=> 3-Phospho-D-glyceroyl phosphate + NADH + H+ (R01061, EC 1.2.1.12). Catalysed by glyceraldehyde 3-phosphate dehydrogenase (phosphorylating): KO02_11060, KO02_14245.
(7) 3-Phospho-D-glyceroyl phosphate <=> 3-Phospho-D-glycerate. ATP + 3-Phospho-D-glycerate <=> ADP + 3-Phospho-D-glyceroyl phosphate (R01512, EC 2.7.2.3). Catalysed by phosphoglycerate kinase: pgk (KO02_05580).
(8) 3-Phospho-D-glycerate <=> 2-Phospho-D-glycerate. 2-Phospho-D-glycerate <=> 3-Phospho-D-glycerate (R01518, EC 5.4.2.11, 5.4.2.12). Catalysed by 2,3-bisphosphoglycerate-dependent phosphoglycerate mutase: KO02_16505, KO02_22360; 2,3-bisphosphoglycerate-independent phosphoglycerate mutase: KO02_11750.
(9) 2-Phospho-D-glycerate <=> Phosphoenolpyruvate. 2-Phospho-D-glycerate <=> Phosphoenolpyruvate + H2O (R00658, EC 4.2.1.11). Catalysed by enolase 1/2/3: eno (KO02_07655).
(10) Phosphoenolpyruvate <=> Pyruvate. ATP + Pyruvate <=> ADP + Phosphoenolpyruvate (R00200, EC 2.7.1.40). Catalysed by pyruvate kinase: KO02_02260.

C5 isoprenoid biosynthesis, non-mevalonate pathway (module M00096, complete in this genome):
(1) D-Glyceraldehyde 3-phosphate + Pyruvate <=> 1-Deoxy-D-xylulose 5-phosphate. Pyruvate + D-Glyceraldehyde 3-phosphate <=> 1-Deoxy-D-xylulose 5-phosphate + CO2 (R05636, EC 2.2.1.7). Catalysed by 1-deoxy-D-xylulose-5-phosphate synthase: KO02_00875.
(2) 1-Deoxy-D-xylulose 5-phosphate <=> 2-C-Methyl-D-erythritol 4-phosphate. 2-C-Methyl-D-erythritol 4-phosphate + NADP+ <=> 1-Deoxy-D-xylulose 5-phosphate + NADPH + H+ (R05688, EC 1.1.1.267). Catalysed by 1-deoxy-D-xylulose-5-phosphate reductoisomerase: KO02_07835.
(3) 2-C-Methyl-D-erythritol 4-phosphate <=> 4-(Cytidine 5'-diphospho)-2-C-methyl-D-erythritol. 2-C-Methyl-D-erythritol 4-phosphate + CTP <=> 4-(Cytidine 5'-diphospho)-2-C-methyl-D-erythritol + Diphosphate (R05633, EC 2.7.7.60). Catalysed by 2-C-methyl-D-erythritol 4-phosphate cytidylyltransferase: KO02_06945.
(4) 4-(Cytidine 5'-diphospho)-2-C-methyl-D-erythritol <=> 2-Phospho-4-(cytidine 5'-diphospho)-2-C-methyl-D-erythritol. 4-(Cytidine 5'-diphospho)-2-C-methyl-D-erythritol + ATP <=> 2-Phospho-4-(cytidine 5'-diphospho)-2-C-methyl-D-erythritol + ADP (R05634, EC 2.7.1.148). Catalysed by 4-diphosphocytidyl-2-C-methyl-D-erythritol kinase: KO02_12790.
(5) 2-Phospho-4-(cytidine 5'-diphospho)-2-C-methyl-D-erythritol <=> 2-C-Methyl-D-erythritol 2,4-cyclodiphosphate. 2-Phospho-4-(cytidine 5'-diphospho)-2-C-methyl-D-erythritol <=> 2-C-Methyl-D-erythritol 2,4-cyclodiphosphate + CMP (R05637, EC 4.6.1.12). Catalysed by 2-C-methyl-D-erythritol 2,4-cyclodiphosphate synthase: KO02_20145.
(6) 2-C-Methyl-D-erythritol 2,4-cyclodiphosphate <=> 1-Hydroxy-2-methyl-2-butenyl 4-diphosphate. 2-C-Methyl-D-erythritol 2,4-cyclodiphosphate + 2 Reduced ferredoxin <=> 1-Hydroxy-2-methyl-2-butenyl 4-diphosphate + H2O + 2 Oxidized ferredoxin (R08689, EC 1.17.7.1). Catalysed by (E)-4-hydroxy-3-methylbut-2-enyl-diphosphate synthase: KO02_19130. Alternatively: 1-Hydroxy-2-methyl-2-butenyl 4-diphosphate + H2O + Oxidized flavodoxin <=> 2-C-Methyl-D-erythritol 2,4-cyclodiphosphate + Reduced flavodoxin (R10859, EC 1.17.7.3). Catalysed by (E)-4-hydroxy-3-methylbut-2-enyl-diphosphate synthase: KO02_19130.
(7) 1-Hydroxy-2-methyl-2-butenyl 4-diphosphate <=> Isopentenyl diphosphate. 1-Hydroxy-2-methyl-2-butenyl 4-diphosphate + 2 Reduced ferredoxin + 2 H+ <=> Isopentenyl diphosphate + 2 Oxidized ferredoxin + H2O (R05884, EC 1.17.7.4). Catalysed by 4-hydroxy-3-methylbut-2-en-1-yl diphosphate reductase: KO02_01890.
(8) Isopentenyl diphosphate <=> Dimethylallyl diphosphate (R01123, EC 5.3.3.2). Catalysed by isopentenyl-diphosphate Delta-isomerase: KO02_17345.

Lysine biosynthesis, DAP aminotransferase pathway, aspartate => lysine (module M00527, complete in this genome):
(1) L-Aspartate <=> 4-Phospho-L-aspartate. ATP + L-Aspartate <=> ADP + 4-Phospho-L-aspartate (R00480, EC 2.7.2.4). Catalysed by aspartate kinase: KO02_08130, KO02_12895; bifunctional aspartokinase / homoserine dehydrogenase 1: KO02_18795.
(2) 4-Phospho-L-aspartate <=> L-Aspartate 4-semialdehyde. L-Aspartate 4-semialdehyde + Orthophosphate + NADP+ <=> 4-Phospho-L-aspartate + NADPH + H+ (R02291, EC 1.2.1.11). Catalysed by aspartate-semialdehyde dehydrogenase: KO02_22840.
(3) L-Aspartate 4-semialdehyde <=> (2S,4S)-4-Hydroxy-2,3,4,5-tetrahydrodipicolinate. L-Aspartate 4-semialdehyde + Pyruvate <=> (2S,4S)-4-Hydroxy-2,3,4,5-tetrahydrodipicolinate + H2O (R10147, EC 4.3.3.7). Catalysed by 4-hydroxy-tetrahydrodipicolinate synthase: KO02_07160.
(4) (2S,4S)-4-Hydroxy-2,3,4,5-tetrahydrodipicolinate <=> 2,3,4,5-Tetrahydrodipicolinate. 2,3,4,5-Tetrahydrodipicolinate + NAD+ + H2O <=> (2S,4S)-4-Hydroxy-2,3,4,5-tetrahydrodipicolinate + NADH + H+ (R04198, EC 1.17.1.8). Catalysed by 4-hydroxy-tetrahydrodipicolinate reductase: KO02_20895. Alternatively: 2,3,4,5-Tetrahydrodipicolinate + NADP+ + H2O <=> (2S,4S)-4-Hydroxy-2,3,4,5-tetrahydrodipicolinate + NADPH + H+ (R04199, EC 1.17.1.8). Catalysed by 4-hydroxy-tetrahydrodipicolinate reductase: KO02_20895.
